iCN718 strain model 470.1575: Purine metabolism (De novo)
Organism: Acinetobacter baumannii strain 470.1575
14 reactions and 15 genes.

1. Glutamine phosphoribosyldiphosphate amidotransferase, EC 2.4.2.14
   L-Glutamine + H2O + 5-Phospho-alpha-D-ribose 1-diphosphate => L-Glutamate + Diphosphate + 5-Phospho-beta-D-ribosylamine  (cytosol)
   Genes: ABAYE1280

2. Phosphoribosylamine---glycine ligase, EC 6.3.4.13
   ATP C10H12N5O13P3 + Glycine + 5-Phospho-beta-D-ribosylamine <=> ADP C10H12N5O10P2 + N1-(5-Phospho-D-ribosyl)glycinamide + 2 H+ + Phosphate  (cytosol)
   Genes: ABAYE1366

3. Phosphoribosylglycinamide formyltransferase, EC 2.1.2.2
   10-Formyltetrahydrofolate + N1-(5-Phospho-D-ribosyl)glycinamide => N2-Formyl-N1-(5-phospho-D-ribosyl)glycinamide + H+ + 5,6,7,8-Tetrahydrofolate  (cytosol)
   Genes: ABAYE0888 or ABAYE2179

4. Phosphoribosylformylglycinamidine synthase, EC 6.3.5.3
   ATP C10H12N5O13P3 + N2-Formyl-N1-(5-phospho-D-ribosyl)glycinamide + L-Glutamine + H2O => ADP C10H12N5O10P2 + 2-(Formamido)-N1-(5-phospho-D-ribosyl)acetamidine + L-Glutamate + H+ + Phosphate  (cytosol)
   Genes: ABAYE0912

5. Phosphoribosylformylglycinamidine cyclo-ligase, EC 6.3.3.1
   ATP C10H12N5O13P3 + 2-(Formamido)-N1-(5-phospho-D-ribosyl)acetamidine => ADP C10H12N5O10P2 + 5-amino-1-(5-phospho-D-ribosyl)imidazole + Phosphate  (cytosol)
   Genes: ABAYE0889

6. Phosphoribosylaminoimidazole carboxylase  ATP dependent
   5-amino-1-(5-phospho-D-ribosyl)imidazole + ATP C10H12N5O13P3 + CO2 + H2O => 5-amino-1-(5-phospho-D-ribosyl)imidazole-4-carboxylate + ADP C10H12N5O10P2 + 2 H+ + Phosphate  (cytosol)
   Genes: ABAYE3871 and ABAYE3872

7. Phosphoribosylaminoimidazolesuccinocarboxamide synthase, EC 6.3.2.6
   5-amino-1-(5-phospho-D-ribosyl)imidazole-4-carboxylate + L-Aspartate + ATP C10H12N5O13P3 <=> (S)-2-[5-Amino-1-(5-phospho-D-ribosyl)imidazole-4-carboxamido]succinate + ADP C10H12N5O10P2 + H+ + Phosphate  (cytosol)
   Genes: ABAYE0056

8. Adenylosuccinate lyase, EC 4.3.2.2
   (S)-2-[5-Amino-1-(5-phospho-D-ribosyl)imidazole-4-carboxamido]succinate <=> 5-Amino-1-(5-Phospho-D-ribosyl)imidazole-4-carboxamide + Fumarate  (cytosol)
   Genes: ABAYE1039

9. Phosphoribosylaminoimidazolecarboxamide formyltransferase, EC 2.1.2.3
   10-Formyltetrahydrofolate + 5-Amino-1-(5-Phospho-D-ribosyl)imidazole-4-carboxamide <=> 5-Formamido-1-(5-phospho-D-ribosyl)imidazole-4-carboxamide + 5,6,7,8-Tetrahydrofolate  (cytosol)
   Genes: ABAYE1367

10. IMP cyclohydrolase, EC 2.1.2.3, 3.5.4.10
   H2O + IMP <=> 5-Formamido-1-(5-phospho-D-ribosyl)imidazole-4-carboxamide  (cytosol)
   Genes: ABAYE1367

11. Adenylsuccinate lyase, EC 4.3.2.2
   N6-(1,2-Dicarboxyethyl)-AMP <=> AMP C10H12N5O7P + Fumarate  (cytosol)
   Genes: ABAYE1039

12. Adenylosuccinate synthase, EC 6.3.4.4
   L-Aspartate + GTP C10H12N5O14P3 + IMP => N6-(1,2-Dicarboxyethyl)-AMP + GDP C10H12N5O11P2 + 2 H+ + Phosphate  (cytosol)
   Genes: ABAYE2592

13. IMP dehydrogenase, EC 1.1.1.205
   H2O + IMP + Nicotinamide adenine dinucleotide => H+ + Nicotinamide adenine dinucleotide - reduced + Xanthosine 5'-phosphate  (cytosol)
   Genes: ABAYE0166

14. GMP synthase, EC 6.3.5.2
   ATP C10H12N5O13P3 + L-Glutamine + H2O + Xanthosine 5'-phosphate => AMP C10H12N5O7P + L-Glutamate + GMP C10H12N5O8P + 2 H+ + Diphosphate  (cytosol)
   Genes: ABAYE1456 or ABAYE3740